One subsystem of Andres (Talon-Jost/SynCom), a genome-scale metabolic model of an organism or community that the file does not name: 8 reactions and 7 genes.

- ATP + Nicotinamide ribonucleotide ⇌ PPi + NAD in the cytosol. ATP:nicotinamide-nucleotide adenylyltransferase (EC 2.7.7.18), encoded by gnl_DSMZ_unitig_0_quiver_consensus_6218911_6218276.
- H2O + O2 + L-Aspartate → H2O2 + NH3 + Oxaloacetate in the cytosol. L-Aspartic acid:oxygen oxidoreductase (deaminating) (EC 1.4.3.16), encoded by gnl_DSMZ_unitig_0_quiver_consensus_1634461_1632863 or gnl_DSMZ_unitig_0_quiver_consensus_1882894_1884657.
- O2 + L-Aspartate → H+ + H2O2 + Iminoaspartate in the cytosol. L-aspartate:oxygen oxidoreductase (EC 1.4.3.16), encoded by gnl_DSMZ_unitig_0_quiver_consensus_1634461_1632863 or gnl_DSMZ_unitig_0_quiver_consensus_1882894_1884657.
- Iminoaspartate + Glycerone-phosphate → 2 H2O + Phosphate + Quinolinate in the cytosol. glycerone phosphate:iminosuccinate alkyltransferase (cyclizing) (EC 2.5.1.72), encoded by gnl_DSMZ_unitig_0_quiver_consensus_5314300_5313245.
- H+ + PRPP + Quinolinate → PPi + CO2 + Nicotinate ribonucleotide in the cytosol. Nicotinate-nucleotide:pyrophosphate phosphoribosyltransferase (carboxylating) (EC 2.4.2.19), encoded by gnl_DSMZ_unitig_0_quiver_consensus_967155_966331.
- ATP + Nicotinate ribonucleotide ⇌ PPi + Deamido-NAD in the cytosol. ATP:nicotinamide-nucleotide adenylyltransferase (EC 2.7.7.18), encoded by gnl_DSMZ_unitig_0_quiver_consensus_6218911_6218276.
- NH3 + ATP + Deamido-NAD → PPi + 2 H+ + NAD + AMP in the cytosol. deamido-NAD+:ammonia ligase (AMP-forming) (EC 6.3.1.5), encoded by gnl_DSMZ_unitig_0_quiver_consensus_2491153_2491899 or gnl_DSMZ_unitig_0_quiver_consensus_686701_685877.
- L-Aspartate + Fumarate → H+ + Succinate + Iminoaspartate in the cytosol. L-aspartate : fumarate oxidoreductase (deaminating) (EC 1.4.3.16), encoded by gnl_DSMZ_unitig_0_quiver_consensus_1634461_1632863 or gnl_DSMZ_unitig_0_quiver_consensus_1882894_1884657.

Genes: gnl_DSMZ_unitig_0_quiver_consensus_6218911_6218276, gnl_DSMZ_unitig_0_quiver_consensus_2491153_2491899, gnl_DSMZ_unitig_0_quiver_consensus_686701_685877, gnl_DSMZ_unitig_0_quiver_consensus_1634461_1632863, gnl_DSMZ_unitig_0_quiver_consensus_1882894_1884657, gnl_DSMZ_unitig_0_quiver_consensus_967155_966331, gnl_DSMZ_unitig_0_quiver_consensus_5314300_5313245

Subsystem: NAD de novo biosynthesis I (from aspartate)